Organism: Bos taurus
Category: Metabolic
Propagated by homology from PW042563

Description:
A triglyceride (TG, triacylglycerol, TAG, or triacylglyceride) is an ester derived from glycerol and three fatty acids. Triglycerides are the main constituents of body fat in humans and other animals, as well as vegetable fat. They are also present in the blood to enable the bidirectional transference of adipose fat and blood glucose from the liver, and are a major component of human skin oils (Wikipedia). De novo biosynthesis of triglycerides is also known as the phosphatidic acid pathway, and it is mainly associated with the liver and adipose tissue. All membrane-localized enzymes are coloured dark green in the image. First, dihydroxyacetone phosphate (or glycerone phosphate) from glycolysis is used by the cytosolic enzyme glycerol-3-phosphate dehydrogenase [NAD(+)] to synthesize sn-glycerol 3-phosphate. Second, the mitochondrial outer membrane enzyme glycerol-3-phosphate acyltransferase esterifies an acyl-group to the sn-1 position of sn-glycerol 3-phosphate to form 1-acyl-sn-glycerol 3-phosphate (lysophosphatidic acid or LPA). The next three steps are localized to the endoplasmic reticulum membrane. The enzyme 1-acyl-sn-glycerol-3-phosphate acyltransferase converts LPA into phosphatidic acid (1,2-diacyl-sn-glycerol 3-phosphate) by esterifying an acyl-group to the sn-2 position of the glycerol backbone. Next, magnesium-dependent phosphatidate phosphatase catalyzes the conversion of phosphatidic acid into diacylglycerol. Last, the enzyme diacylglycerol O-acyltransferase synthesizes triacylglycerol from diacylglycerol and a fatty acyl-CoA.

Reactions and transport:
1. NADH + Dihydroxyacetone phosphate + Hydrogen Ion => NAD + Glycerol 3-phosphate; enzyme: Glycerol-3-phosphate dehydrogenase [NAD(+)], cytoplasmic (GPD1)
2. Isodocosanoyl-CoA + Glycerol 3-phosphate => Coenzyme A + LPA(i-22:0/0:0); enzyme: Dihydroxyacetone phosphate acyltransferase (GNPAT)
3. Transport: LPA(i-22:0/0:0) [Mitochondrial Outer Membrane] => LPA(i-22:0/0:0) [Endoplasmic Reticulum Membrane]
4. LPA(i-22:0/0:0) + Tridecanoyl-CoA => Coenzyme A + PA(i-22:0/13:0); enzyme: 1-acyl-sn-glycerol-3-phosphate acyltransferase alpha (AGPAT1)
5. PA(i-22:0/13:0) + Water => DG(i-22:0/13:0/0:0) + Phosphate; enzyme: Lipin 1 (LPIN1)
6. Isohexadecanoyl-CoA + DG(i-22:0/13:0/0:0) => Coenzyme A + TG(i-22:0/13:0/i-16:0); enzyme: Diacylglycerol O-acyltransferase 1 (DGAT1)

Linked pathways:
Glycolysis via Dihydroxyacetone phosphate

Proteins:
Glycerol-3-phosphate dehydrogenase [NAD(+)], cytoplasmic (GPD1, Q5EA88); Dihydroxyacetone phosphate acyltransferase (GNPAT, A4IF87); Lipin 1 (LPIN1, E1BPE8); Diacylglycerol O-acyltransferase 1 (DGAT1, Q8MK44); 1-acyl-sn-glycerol-3-phosphate acyltransferase alpha (AGPAT1, Q95JH2)

Metabolites:
Coenzyme A; DG(i-22:0/13:0/0:0); Dihydroxyacetone phosphate; Glycerol 3-phosphate; Hydrogen Ion; Isodocosanoyl-CoA; Isohexadecanoyl-CoA; LPA(i-22:0/0:0); NAD; NADH; PA(i-22:0/13:0); Phosphate; TG(i-22:0/13:0/i-16:0); Tridecanoyl-CoA; Water

References:
PMID 8944226

Pathway: De Novo Triacylglycerol Biosynthesis TG(i-22:0/13:0/i-16:0) (SMP0111517, PW112560)